Streptomycin biosynthesis - Mycoplasma mycoides subsp. capri LC 95010
KEGG pathway mml00521
Organism: Mycoplasma mycoides subsp. capri LC 95010 (Prokaryotes > Bacteria > Mycoplasmatota > Mycoplasma)
The steps and any description are KEGG's general ones. This genome's genes are matched to them by orthology.
Class: Metabolism > Biosynthesis of other secondary metabolites

Reactions:
* D-Glucose 1-phosphate <=> D-Glucose 6-phosphate (R08639, EC 5.4.2.2). Catalysed by phosphoglucomutase: manB (MLC_7500).
* D-Glucose => D-Glucose 6-phosphate. ATP + D-Glucose <=> ADP + D-Glucose 6-phosphate (R00299, EC 2.7.1.2). Catalysed by glucokinase: glk (MLC_7910).
